Histidine metabolism in Clostridiales bacterium S5-A14a
Subsystem of 1230734.0 (lanl/friendlyNets), a genome-scale metabolic model of Clostridiales bacterium S5-A14a. It holds 5 reactions and 5 genes.
The model file names no subsystems; reactions are grouped by the subsystem or pathway that their identifiers have in BiGG, VMH, KEGG or MetaCyc, so a group may be only a fragment of its pathway.

reaction | equation | compartment | EC | gene rule | PMID
L-histidine ammonia-lyase (urocanate-forming) | L-Histidine → Urocanate + NH3 | cytosol | 4.3.1.3 | KGF09659.1 | -
4,5-Dihydro-4-oxo-5-imidazolepropanoate hydro-lyase | H+ + 4-Imidazolone-5-propanoate ⇌ H2O + Urocanate | cytosol | 4.2.1.49 | KGF09660.1 | -
4-imidazolone-5-propanoate amidohydrolase | 4-Imidazolone-5-propanoate + H2O + H+ → N-Formimino-L-glutamate | cytosol | 3.5.2.7 | KGF09661.1 | -
5-Formiminotetrahydrofolate:L-glutamate N-formiminotransferase | L-Glutamate + 5-Formiminotetrahydrofolate ⇌ Tetrahydrofolate + N-Formimino-L-glutamate | cytosol | 2.1.2.5 | KGF09663.1 or KGF09663.1 | -
Imidazole acetaldehyde:NAD+ oxidoreductase | Imidazole acetaldehyde + H2O + NAD → 4-Imidazoleacetate + NADH + 2 H+ | cytosol | 1.2.1.3 | KGF09669.1 | -